Pathway: Peptidoglycan biosynthesis - Legionella pneumophila 2300/99 Alcoy (serogroup 1)
KEGG pathway lpa00550
Organism: Legionella pneumophila 2300/99 Alcoy (serogroup 1) (Prokaryotes > Bacteria > other Gammaproteobacteria > Legionella)
Projected from a reference pathway through KEGG orthologs, so not all of it need apply to this organism.
Class: Metabolism > Glycan biosynthesis and metabolism

[Reactions]
- UDP-N-acetyl-alpha-D-glucosamine => UDP-N-acetyl-3-(1-carboxyvinyl)-D-glucosamine. Phosphoenolpyruvate + UDP-N-acetyl-alpha-D-glucosamine <=> UDP-N-acetyl-3-(1-carboxyvinyl)-D-glucosamine + Orthophosphate (R00660, EC 2.5.1.7). Catalysed by UDP-N-acetylglucosamine 1-carboxyvinyltransferase: lpa_00907, murA (lpa_01282).
- UDP-N-acetyl-3-(1-carboxyvinyl)-D-glucosamine => UDP-N-acetylmuramate. UDP-N-acetylmuramate + NAD+ <=> UDP-N-acetyl-3-(1-carboxyvinyl)-D-glucosamine + NADH + H+ (R03191, EC 1.3.1.98). Catalysed by UDP-N-acetylmuramate dehydrogenase: lpa_03823.
- UDP-N-acetylmuramate => UDP-N-acetylmuramoyl-L-alanine. ATP + UDP-N-acetylmuramate + L-Alanine <=> ADP + Orthophosphate + UDP-N-acetylmuramoyl-L-alanine (R03193, EC 6.3.2.8). Catalysed by UDP-N-acetylmuramate--alanine ligase: murC (lpa_03824).
- UDP-N-acetylmuramoyl-L-alanine => UDP-N-acetylmuramoyl-L-alanyl-D-glutamate. ATP + UDP-N-acetylmuramoyl-L-alanine + D-Glutamate <=> ADP + Orthophosphate + UDP-N-acetylmuramoyl-L-alanyl-D-glutamate (R02783, EC 6.3.2.9). Catalysed by UDP-N-acetylmuramoylalanine--D-glutamate ligase: murD (lpa_03827).
- UDP-N-acetylmuramoyl-L-alanyl-gamma-D-glutamyl-L-lysine + D-Alanyl-D-alanine => UDPMurNAc(oyl-L-Ala-D-gamma-Glu-L-Lys-D-Ala-D-Ala). ATP + UDP-N-acetylmuramoyl-L-alanyl-gamma-D-glutamyl-L-lysine + D-Alanyl-D-alanine <=> ADP + Orthophosphate + UDPMurNAc(oyl-L-Ala-D-gamma-Glu-L-Lys-D-Ala-D-Ala) (R04573, EC 6.3.2.10). Catalysed by UDP-N-acetylmuramoyl-tripeptide--D-alanyl-D-alanine ligase: murF (lpa_03831).
- UDPMurNAc(oyl-L-Ala-D-gamma-Glu-L-Lys-D-Ala-D-Ala) + di-trans,poly-cis-Undecaprenyl phosphate => MurAc(oyl-L-Ala-D-gamma-Glu-L-Lys-D-Ala-D-Ala)-diphospho-undecaprenol. UDPMurNAc(oyl-L-Ala-D-gamma-Glu-L-Lys-D-Ala-D-Ala) + di-trans,poly-cis-Undecaprenyl phosphate <=> UMP + MurAc(oyl-L-Ala-D-gamma-Glu-L-Lys-D-Ala-D-Ala)-diphospho-undecaprenol (R05629, EC 2.7.8.13). Catalysed by phospho-N-acetylmuramoyl-pentapeptide-transferase: lpa_03828.
- MurAc(oyl-L-Ala-D-gamma-Glu-L-Lys-D-Ala-D-Ala)-diphospho-undecaprenol => Undecaprenyl-diphospho-N-acetylmuramoyl-(N-acetylglucosamine)-L-alanyl-gamma-D-glutamyl-L-lysyl-D-alanyl-D-alanine. MurAc(oyl-L-Ala-D-gamma-Glu-L-Lys-D-Ala-D-Ala)-diphospho-undecaprenol + UDP-N-acetyl-alpha-D-glucosamine <=> Undecaprenyl-diphospho-N-acetylmuramoyl-(N-acetylglucosamine)-L-alanyl-gamma-D-glutamyl-L-lysyl-D-alanyl-D-alanine + UDP (R05662, EC 2.4.1.227). Catalysed by UDP-N-acetylglucosamine--N-acetylmuramyl-(pentapeptide) pyrophosphoryl-undecaprenol N-acetylglucosamine transferase: murG (lpa_01233).
- UDP-N-acetylmuramoyl-L-alanyl-D-glutamate => UDP-N-acetylmuramoyl-L-alanyl-gamma-D-glutamyl-meso-2,6-diaminopimelate. ATP + UDP-N-acetylmuramoyl-L-alanyl-D-glutamate + meso-2,6-Diaminoheptanedioate <=> ADP + Orthophosphate + UDP-N-acetylmuramoyl-L-alanyl-gamma-D-glutamyl-meso-2,6-diaminopimelate (R02788, EC 6.3.2.13). Catalysed by UDP-N-acetylmuramoyl-L-alanyl-D-glutamate--2,6-diaminopimelate ligase: murE (lpa_01386).
- UDP-N-acetylmuramoyl-L-alanyl-gamma-D-glutamyl-meso-2,6-diaminopimelate + D-Alanyl-D-alanine => UDP-N-acetylmuramoyl-L-alanyl-D-glutamyl-6-carboxy-L-lysyl-D-alanyl-D-alanine. ATP + UDP-N-acetylmuramoyl-L-alanyl-gamma-D-glutamyl-meso-2,6-diaminopimelate + D-Alanyl-D-alanine <=> ADP + Orthophosphate + UDP-N-acetylmuramoyl-L-alanyl-D-glutamyl-6-carboxy-L-lysyl-D-alanyl-D-alanine (R04617, EC 6.3.2.10). Catalysed by UDP-N-acetylmuramoyl-tripeptide--D-alanyl-D-alanine ligase: murF.
- UDP-N-acetylmuramoyl-L-alanyl-D-glutamyl-6-carboxy-L-lysyl-D-alanyl-D-alanine + di-trans,poly-cis-Undecaprenyl phosphate => Undecaprenyl-diphospho-N-acetylmuramoyl-L-alanyl-D-glutamyl-meso-2,6-diaminopimeloyl-D-alanyl-D-alanine. UDP-N-acetylmuramoyl-L-alanyl-D-glutamyl-6-carboxy-L-lysyl-D-alanyl-D-alanine + di-trans,poly-cis-Undecaprenyl phosphate <=> UMP + Undecaprenyl-diphospho-N-acetylmuramoyl-L-alanyl-D-glutamyl-meso-2,6-diaminopimeloyl-D-alanyl-D-alanine (R05630, EC 2.7.8.13). Catalysed by phospho-N-acetylmuramoyl-pentapeptide-transferase: lpa_03828.
- Undecaprenyl-diphospho-N-acetylmuramoyl-L-alanyl-D-glutamyl-meso-2,6-diaminopimeloyl-D-alanyl-D-alanine => Undecaprenyl-diphospho-N-acetylmuramoyl-(N-acetylglucosamine)-L-alanyl-D-glutamyl-meso-2,6-diaminopimeloyl-D-alanyl-D-alanine. Undecaprenyl-diphospho-N-acetylmuramoyl-L-alanyl-D-glutamyl-meso-2,6-diaminopimeloyl-D-alanyl-D-alanine + UDP-N-acetyl-alpha-D-glucosamine <=> Undecaprenyl-diphospho-N-acetylmuramoyl-(N-acetylglucosamine)-L-alanyl-D-glutamyl-meso-2,6-diaminopimeloyl-D-alanyl-D-alanine + UDP (R05032, EC 2.4.1.227). Catalysed by UDP-N-acetylglucosamine--N-acetylmuramyl-(pentapeptide) pyrophosphoryl-undecaprenol N-acetylglucosamine transferase: murG.
- UDP-N-acetyl-3-(1-carboxyvinyl)-D-glucosamine => UDP-N-acetylmuramate. UDP-N-acetylmuramate + NADP+ <=> UDP-N-acetyl-3-(1-carboxyvinyl)-D-glucosamine + NADPH + H+ (R03192, EC 1.3.1.98). Catalysed by UDP-N-acetylmuramate dehydrogenase: lpa_03823.
- D-Alanine <=> D-Alanyl-D-alanine. ATP + 2 D-Alanine <=> ADP + Orthophosphate + D-Alanyl-D-alanine (R01150, EC 6.3.2.4). Catalysed by D-alanine-D-alanine ligase: ddlA (lpa_03822).
- trans,trans-Farnesyl diphosphate => di-trans,poly-cis-Undecaprenyl diphosphate. trans,trans-Farnesyl diphosphate + 8 Isopentenyl diphosphate <=> di-trans,poly-cis-Undecaprenyl diphosphate + 8 Diphosphate (R06447, EC 2.5.1.31). Catalysed by undecaprenyl diphosphate synthase: uppS (lpa_00760).

[Other genes on the map]
- mrcA (lpa_01396): Membrane carboxypeptidase/penicillin-binding protein [K05366; EC 2.4.99.28, 3.4.16.4]
- pbpC (lpa_02404): Membrane carboxypeptidase/penicillin-binding protein PbpC [K05367; EC 2.4.99.28]
- mrdA (lpa_02026): penicillin binding protein [K05515; EC 3.4.16.4]
- lpa_01385: cell division protein FtsI (penicillin binding protein 3) [K03587; EC 3.4.16.4]
- dacC (lpa_02201): D-alanyl-D-alanine carboxypeptidase [K07258; EC 3.4.16.4]
- dacB (lpa_03787): D-alanyl-D-alanine carboxypeptidase (penicillin-binding protein 4) [K07259; EC 3.4.16.4, 3.4.21.-]
